A KEGG organism pathway
Organism: Brachybacterium sp. P6-10-X1 (Prokaryotes > Bacteria > Actinomycetota > Brachybacterium)
Projected from a reference pathway through KEGG orthologs, so not all of it need apply to this organism.
Only part of this genome's gene assignments is listed here.

Reactions:
* UDP-N-acetylmuramoyl-L-alanine => UDP-N-acetylmuramoyl-L-alanyl-D-glutamate. ATP + UDP-N-acetylmuramoyl-L-alanine + D-Glutamate <=> ADP + Orthophosphate + UDP-N-acetylmuramoyl-L-alanyl-D-glutamate (R02783, EC 6.3.2.9). Catalysed by UDP-N-acetylmuramoylalanine--D-glutamate ligase: murD (BH708_19150).
* UDP-N-acetylmuramoyl-L-alanyl-gamma-D-glutamyl-L-lysine + D-Alanyl-D-alanine => UDPMurNAc(oyl-L-Ala-D-gamma-Glu-L-Lys-D-Ala-D-Ala). ATP + UDP-N-acetylmuramoyl-L-alanyl-gamma-D-glutamyl-L-lysine + D-Alanyl-D-alanine <=> ADP + Orthophosphate + UDPMurNAc(oyl-L-Ala-D-gamma-Glu-L-Lys-D-Ala-D-Ala) (R04573, EC 6.3.2.10). Catalysed by UDP-N-acetylmuramoyl-tripeptide--D-alanyl-D-alanine ligase: BH708_19140.
* UDP-N-acetylmuramoyl-L-alanyl-D-glutamate => UDP-N-acetylmuramoyl-L-alanyl-gamma-D-glutamyl-meso-2,6-diaminopimelate. ATP + UDP-N-acetylmuramoyl-L-alanyl-D-glutamate + meso-2,6-Diaminoheptanedioate <=> ADP + Orthophosphate + UDP-N-acetylmuramoyl-L-alanyl-gamma-D-glutamyl-meso-2,6-diaminopimelate (R02788, EC 6.3.2.13). Catalysed by UDP-N-acetylmuramoyl-L-alanyl-D-glutamate--2,6-diaminopimelate ligase: BH708_19135.
* UDP-N-acetylmuramoyl-L-alanyl-gamma-D-glutamyl-meso-2,6-diaminopimelate + D-Alanyl-D-alanine => UDP-N-acetylmuramoyl-L-alanyl-D-glutamyl-6-carboxy-L-lysyl-D-alanyl-D-alanine. ATP + UDP-N-acetylmuramoyl-L-alanyl-gamma-D-glutamyl-meso-2,6-diaminopimelate + D-Alanyl-D-alanine <=> ADP + Orthophosphate + UDP-N-acetylmuramoyl-L-alanyl-D-glutamyl-6-carboxy-L-lysyl-D-alanyl-D-alanine (R04617, EC 6.3.2.10). Catalysed by UDP-N-acetylmuramoyl-tripeptide--D-alanyl-D-alanine ligase: BH708_19140.
* trans,trans-Farnesyl diphosphate => di-trans,poly-cis-Undecaprenyl diphosphate. trans,trans-Farnesyl diphosphate + 8 Isopentenyl diphosphate <=> di-trans,poly-cis-Undecaprenyl diphosphate + 8 Diphosphate (R06447, EC 2.5.1.31). Catalysed by undecaprenyl diphosphate synthase: BH708_04110.

Other genes on the map:
* BH708_19155: cell division protein FtsW [K03588; EC 2.4.99.28]
* BH708_00825: D-alanyl-D-alanine carboxypeptidase [K07259; EC 3.4.16.4, 3.4.21.-]

The pathway described above: Peptidoglycan biosynthesis - Brachybacterium sp. P6-10-X1
KEGG pathway brx00550
Class: Metabolism > Glycan biosynthesis and metabolism

Peptidoglycan is a macromolecule made of long aminosugar strands cross-linked by short peptides. It forms the cell wall in bacteria surrounding the cytoplasmic membrane. The glycan strands are typically comprised of repeating N-acetylglucosamine (GlcNAc) and N-acetylmuramic acid (MurNAc) disaccharides. Each MurNAc is linked to a peptide of three to five amino acid residues. Disaccharide subunits are first assembled on the cytoplasmic side of the bacterial membrane on a polyisoprenoid anchor (lipid I and II). Polymerization of disaccharide subunits by transglycosylases and cross-linking of glycan strands by transpeptidases occur on the other side of the membrane. Bacterial cell wall biosynthesis inhibitors form a major class of antibiotics.
